Biotin metabolism in Escherichia coli MS 124 1
Subsystem of AGORA2 Escherichia coli MS 124 1, a genome-scale metabolic model of Escherichia coli MS 124 1, version 2.01. It holds 17 reactions and 11 genes.

1. 8-amino-7-oxononanoate synthase, EC 2.3.1.47
   L-alanine + H+ + Pimeloyl-CoA ⇌ 8-Amino-7-oxononanoate + CO2 + CoA  (cytosol)

2. adenosylmethionine-8-amino-7-oxononanoate transaminase, EC 2.6.1.62
   8-Amino-7-oxononanoate + S-Adenosyl-L-methionine ⇌ S-Adenosyl-4-methylthio-2-oxobutanoate + 7,8-Diaminononanoate  (cytosol)
   Genes: 679205.4.2600.peg

3. dethiobiotin synthase, EC 6.3.3.3
   ATP + CO2 + 7,8-Diaminononanoate → ADP + Dethiobiotin + 3 H+ + phosphate  (cytosol)
   Genes: 679205.4.1625.peg or 679205.4.5728.peg

4. Biotin synthase, EC 2.8.1.6
   S-Adenosyl-L-methionine + Dethiobiotin + Sulfur → Biotin + 5-Deoxyadenosine + H+ + L-methionine  (cytosol)
   Genes: 679205.4.2601.peg

5. Biotin-amide amidohydrolase
   Biotin amide + H2O ⇌ Biotin + Ammonium  (cytosol)
   Genes: HMPREF9347_RS04070 or WP_001295506.1

6. biotin-carboxyl-carrier-protein:carbon-dioxide ligase (ADP-forming)
   Holocarboxylase (biotin covalent bound to Lys residue of apoC) + ATP + Bicarbonate → ADP + Carboxybiotin-carboxyl-carrier protein + H+ + phosphate  (cytosol)
   Genes: (unknown gene and HMPREF9347_RS13065 and HMPREF9347_RS13070 and HMPREF9347_RS00555) or WP_000815573.1

7. Biotinidase (Biotin), EC 3.5.1.12
   Biocytin + H2O → Biotin + L-lysine  (cytosol)
   Genes: WP_001295506.1 or HMPREF9347_RS04070

8. Malonyl-CoA methyltransferase BioC, EC 2.1.1.197
   S-Adenosyl-L-methionine + Malonyl-CoA → S-Adenosyl-L-homocysteine + Malonyl-CoA methyl ester  (cytosol)

9. Malonyl-CoA condensation catalyzed by FabH
   H+ + Malonyl-[acyl-carrier protein] + Malonyl-CoA methyl ester → 3-ketoglutaryl-ACP methyl ester + CO2 + CoA  (cytosol)

10. 3-ketoacyl-ACP-reductase (FabG)
   3-ketoglutaryl-ACP methyl ester + H+ + NADPH → 3-hydroxyglutaryl-ACP methyl ester + NADP+  (cytosol)

11. 3-hydroxyacyl-ACP-dehydratase (FabZ)
   3-hydroxyglutaryl-ACP methyl ester → Enoylglutaryl-ACP methyl ester + H2O  (cytosol)

12. Enoyl-ACP-reductase (FabI)
   Enoylglutaryl-ACP methyl ester + H+ + NADPH → Glutaryl-ACP methyl ester + NADP+  (cytosol)

13. Glutaryl-ACP condensation catalyzed by FabB or FabF
   Glutaryl-ACP methyl ester + H+ + Malonyl-[acyl-carrier protein] → 3-ketopimeloyl-ACP methyl ester + acyl carrier protein + CO2  (cytosol)

14. 3-ketoacyl-ACP-reductase (FabG)
   3-ketopimeloyl-ACP methyl ester + H+ + NADPH → 3-hydroxypimeloyl-ACP methyl ester + NADP+  (cytosol)

15. 3-hydroxyacyl-ACP-dehydratase (FabZ)
   3-hydroxypimeloyl-ACP methyl ester → Enoylpimeloyl-ACP methyl ester + H2O  (cytosol)

16. Enoyl-ACP-reductase (FabI)
   Enoylpimeloyl-ACP methyl ester + H+ + NADPH → NADP+ + Pimeloyl-ACP methyl ester  (cytosol)

17. Cleavage of ester from pimeloyl-ACP methyl ester (BioH), EC 3.1.1.85
   H2O + Pimeloyl-ACP methyl ester → H+ + methanol + Pimeloyl-ACP  (cytosol)
   Genes: 679205.4.818_4.peg

Genes: 679205.4.2600.peg, HMPREF9347_RS04070, WP_001295506.1, HMPREF9347_RS13065, HMPREF9347_RS13070, HMPREF9347_RS00555, WP_000815573.1, 679205.4.2601.peg, 679205.4.1625.peg, 679205.4.5728.peg, 679205.4.818_4.peg